Polyketide sugar unit biosynthesis - Escherichia coli O81 ED1a (commensal)
KEGG pathway ecq00523
Organism: Escherichia coli O81 ED1a (commensal) (Prokaryotes > Bacteria > Enterobacteria > Escherichia)
Derived from the reference map by orthology, which does not show that the pathway is active here.
Class: Metabolism > Metabolism of terpenoids and polyketides

dTDP-L-Rha biosynthesis, Glc-1P => dTDP-L-Rha (module M00793, partly present):
(1) D-Glucose 1-phosphate => dTDP-glucose. dTTP + D-Glucose 1-phosphate <=> Diphosphate + dTDP-glucose (R02328, EC 2.7.7.24). Catalysed by glucose-1-phosphate thymidylyltransferase: rffH (ECED1_4474).
(2) dTDP-glucose => dTDP-4-oxo-6-deoxy-D-glucose. dTDP-glucose <=> dTDP-4-oxo-6-deoxy-D-glucose + H2O (R06513, EC 4.2.1.46). Catalysed by dTDP-glucose 4,6-dehydratase: rffG (ECED1_4473).
(3) dTDP-4-oxo-6-deoxy-D-glucose => dTDP-4-dehydro-beta-L-rhamnose. Reaction R06514. No gene is listed for this step.
(4) dTDP-4-dehydro-beta-L-rhamnose => dTDP-L-rhamnose. Reaction R02777. No gene is listed for this step.
